One subsystem of 38284.26 (emmamglass/ProbioticsAndWomensHealth), a genome-scale metabolic model of Corynebacterium accolens: 5 reactions and 7 genes.
The model file names no subsystems; reactions are grouped by the subsystem or pathway that their identifiers have in BiGG, VMH, KEGG or MetaCyc, so a group may be only a fragment of its pathway.
Identifiers like sld:T261_0279 are KEGG genes, often of other species, which seem to stand in for this genome's matching genes.

reaction | equation | compartment | EC | gene rule | PMID
3-aminopropanal:NAD+ oxidoreductase | 3-Aminopropanal + H2O + NAD <=> beta-Alanine + NADH + 2 H+ | cytosol | 1.2.1.-, 1.2.1.19, 1.2.1.3 | sld:T261_0279 | -
Pantoate:Beta-Alanine Ligase (Amp-Forming) | Pantoate + ATP + beta-Alanine => PPi + AMP + 2 H+ + PAN | cytosol | 6.3.2.1 | cee:CENDO_09975 or car:cauri_1877 | -
3-Aminopropanoate:2-oxoglutarate aminotransferase | 2-Oxoglutarate + beta-Alanine <=> L-Glutamate + 3-Oxopropanoate | cytosol | 2.6.1.19, 2.6.1.55 | cfc:CFLV_03310 | -
3-Hydroxypropionyl-CoA hydro-lyase | 3-Hydroxypropanoyl-CoA <=> H2O + Acrylyl-CoA | cytosol | 4.2.1.116, 4.2.1.17 | ccj:UL81_03965 or dex:HWD60_13890 | -
Propanoyl-Coa:(Acceptor) 2,3-Oxidoreductase | Acrylyl-CoA + FADH2 => FAD + Propionyl-CoA | cytosol | 1.3.99.3 | boz:DBV39_08730 | -

Genes: boz:DBV39_08730, sld:T261_0279, cee:CENDO_09975, car:cauri_1877, ccj:UL81_03965, dex:HWD60_13890, cfc:CFLV_03310

Subsystem: beta-Alanine metabolism